Transport, Outer Membrane Porin in an organism or community that the file does not name
Subsystem of CP022560 (sDiegoMart/coralme), a genome-scale metabolic model of an organism or community that the file does not name. It holds 113 reactions and 6 genes.
The model file names no subsystems; reactions are grouped by the subsystem or pathway that their identifiers have in BiGG, VMH, KEGG or MetaCyc, so a group may be only a fragment of its pathway.

1. 4-aminobutyrate transport via diffusion (extracellular to periplasm) (ABUTtex)
   4-Aminobutanoate [extracellular space] ⇌ 4-Aminobutanoate [periplasm]
   Rhea 35035, 35036; MetaNetX MNXR94993

2. Cisaconitat transport via diffusion extracellular to periplasm (ACONCtex)
   Cis-Aconitate [extracellular space] ⇌ Cis-Aconitate [periplasm]
   Genes: G_PA14_54520 [CHR26_13470]
   MetaNetX MNXR95381

3. Acetate transport via diffusion (extracellular to periplasm) (ACtex)
   Acetate [extracellular space] ⇌ Acetate [periplasm]
   Rhea 27817, 27816; MetaNetX MNXR95431

4. Adenine transport via diffusion (extracellular to periplasm) (ADEtex)
   Adenine [extracellular space] ⇌ Adenine [periplasm]
   MetaNetX MNXR95445

5. Alpha-ketoglutarate transport via diffusion (extracellular to periplasm) (AKGtex)
   2-Oxoglutarate [extracellular space] ⇌ 2-Oxoglutarate [periplasm]
   MetaNetX MNXR95663

6. L-alanine transport via diffusion (extracellular to periplasm) (ALAtex)
   L-Alanine [extracellular space] ⇌ L-Alanine [periplasm]
   MetaNetX MNXR95706

7. Allantoin transport via diffusion (extracellular to periplasm) (ALLTNtex)
   Allantoin [extracellular space] ⇌ Allantoin [periplasm]
   MetaNetX MNXR95771

8. L-arabinose transport via diffusion (extracellular to periplasm) (ARBtex)
   L-Arabinose [extracellular space] ⇌ L-Arabinose [periplasm]
   MetaNetX MNXR95913

9. L-aspartate transport via diffusion (extracellular to periplasm) (ASPtex)
   L-Aspartate [extracellular space] ⇌ L-Aspartate [periplasm]
   MetaNetX MNXR96107

10. Calcium (Ca+2) transport via diffusion (extracellular to periplasm) (CA2tex), EC 3.6.3.8
   Calcium [extracellular space] ⇌ Calcium [periplasm]
   Rhea 29671, 29672; MetaNetX MNXR96436

11. Cadmium (Cd+2) transport via diffusion (extracellular to periplasm) (CD2tex)
   Cadmium [extracellular space] ⇌ Cadmium [periplasm]
   Rhea 28707, 28708; MetaNetX MNXR96499

12. Citrate transport via diffusion (extracellular to periplasm) (CITtex)
   Citrate [extracellular space] ⇌ Citrate [periplasm]
   Genes: G_PA14_54520 [CHR26_13470]
   Rhea 33183, 33184; MetaNetX MNXR96756

13. Chloride (Cl-1) transport via diffusion (extracellular to periplasm) (CLtex)
   Chloride [extracellular space] ⇌ Chloride [periplasm]
   Rhea 29825, 29826; MetaNetX MNXR96797

14. Chloramphenicol transport via diffusion (extracellular to periplasm) (CMtex)
   Chloramphenicol [extracellular space] ⇌ Chloramphenicol [periplasm]
   Rhea 35288, 35289; MetaNetX MNXR96808

15. CO2 transport via diffusion (extracellular to periplasm) (CO2tex)
   CO2 [extracellular space] ⇌ CO2 [periplasm]
   Genes: G_PA_s0001 [PA_s0001]
   MetaNetX MNXR96810

16. Cobalt (Co+2) transport via diffusion (extracellular to periplasm) (COBALT2tex)
   Co2+ [extracellular space] ⇌ Co2+ [periplasm]
   Rhea 28580, 28581; MetaNetX MNXR96821

17. L-carnitine transport via diffusion (extracellular to periplasm) (CRNtex)
   L-Carnitine [extracellular space] ⇌ L-Carnitine [periplasm]
   Rhea 34960, 34961; MetaNetX MNXR96906

18. Cytosine transport via diffusion (extracellular to periplasm) (CSNtex)
   Cytosine [extracellular space] ⇌ Cytosine [periplasm]
   MetaNetX MNXR96928

19. Copper (Cu+2) transport via diffusion (extracellular to periplasm) (CU2tex)
   Cu2+ [extracellular space] ⇌ Cu2+ [periplasm]
   Rhea 28703, 28704; MetaNetX MNXR96951

20. Copper (Cu+1) transport via diffusion (extracellular to periplasm) (CUtex)
   Cu+ [extracellular space] ⇌ Cu+ [periplasm]
   MetaNetX MNXR96954

21. D-lactate transport via diffusion (extracellular to periplasm) (D_LACtex)
   D-Lactate [extracellular space] ⇌ D-Lactate [periplasm]
   MetaNetX MNXR97840

22. Ethanolamine transport via diffusion (extracellular) (ETHAtex)
   Ethanolamine [extracellular space] ⇌ Ethanolamine [periplasm]
   Rhea 32749, 32748; MetaNetX MNXR97974

23. Ethanol transport via diffusion (extracellular to periplasm) (ETOHtex)
   Ethanol [extracellular space] ⇌ Ethanol [periplasm]
   Rhea 35267, 35268; MetaNetX MNXR97980

24. Iron (II) transport via diffusion (extracellular to periplasm) (FE2tex)
   Fe2+ [extracellular space] ⇌ Fe2+ [periplasm]
   Rhea 28486, 28487; MetaNetX MNXR99505

25. Formate transport via diffusion (extracellular to periplasm) (FORtex)
   Formate [extracellular space] ⇌ Formate [periplasm]
   Rhea 29680, 29681; MetaNetX MNXR99620

26. Fumarate transport via diffusion (extracellular to periplasm) (FUMtex)
   Fumarate [extracellular space] ⇌ Fumarate [periplasm]
   MetaNetX MNXR99715

27. Glycero-3-phosphocholine transport via diffusion (extracellular to periplasm) (G3PCtex)
   Sn-Glycero-3-phosphocholine [extracellular space] ⇌ Sn-Glycero-3-phosphocholine [periplasm]
   Rhea 32914, 32913; MetaNetX MNXR99874

28. Glycero-3-phospho-1-inositol transport via diffusion (extracellular to periplasm) (G3PItex)
   Sn-Glycero-3-phospho-1-inositol [extracellular space] ⇌ Sn-Glycero-3-phospho-1-inositol [periplasm]
   Rhea 32916, 32915; MetaNetX MNXR99888

29. Glycerophosphserine transport via diffusion (extracellular to periplasm) (G3PStex)
   Glycerophosphoserine [extracellular space] ⇌ Glycerophosphoserine [periplasm]
   MetaNetX MNXR99893

30. D-galactonate transport via diffusion (extracellular to periplasm) (GALCTNtex)
   D-Galactonate [extracellular space] ⇌ D-Galactonate [periplasm]
   MetaNetX MNXR99961

31. D-galactarte transport via diffusion (extracellular to periplasm) (GALCTtex)
   D-Galactarate [extracellular space] ⇌ D-Galactarate [periplasm]
   Rhea 28480, 28481; MetaNetX MNXR99963

32. D-galacturonate transport via diffusion (extracellular to periplasm) (GALURtex)
   D-Galacturonate [extracellular space] ⇌ D-Galacturonate [periplasm]
   MetaNetX MNXR100021

33. D-glucarate transport via diffusion (extracellular to periplasm) (GLCRtex)
   D-Glucarate [extracellular space] ⇌ D-Glucarate [periplasm]
   Rhea 28474, 28475; MetaNetX MNXR100222

34. Glucose transport via diffusion (extracellular to periplasm) (GLCtex)
   D-Glucose [extracellular space] ⇌ D-Glucose [periplasm]
   Genes: G_PA14_23030 [CHR26_02355]
   MetaNetX MNXR100188

35. D-glucuronat transport via diffusion (extracellular to periplasm) (GLCURtex)
   D-Glucuronate [extracellular space] ⇌ D-Glucuronate [periplasm]
   MetaNetX MNXR100235

36. Glyceraldehyde transport via diffusion (extracellular to periplasm) (GLYALDtex)
   D-Glyceraldehyde [extracellular space] ⇌ D-Glyceraldehyde [periplasm]
   MetaNetX MNXR100311

37. Glycine betaine transport via diffusion (extracellular to periplasm) (GLYBtex)
   Glycine betaine [extracellular space] ⇌ Glycine betaine [periplasm]
   Rhea 28945, 28946; MetaNetX MNXR100317

38. Glycerol-2-phosphate transport via diffusion (extracellular to periplasm) (GLYC2Ptex)
   Glycerol 2-phosphate [extracellular space] ⇌ Glycerol 2-phosphate [periplasm]
   MetaNetX MNXR100319

39. Glycerol transport via diffusion (extracellular to periplasm) (GLYCtex)
   Glycerol [extracellular space] ⇌ Glycerol [periplasm]
   Genes: G_PA14_23030 [CHR26_02355]
   Rhea 29675, 29676; MetaNetX MNXR100343

40. H2O transport via diffusion (extracellular to periplasm) (H2Otex)
   H2O [extracellular space] ⇌ H2O [periplasm]
   Genes: G_PA_s0001 [PA_s0001]
   Rhea 29670, 29667; MetaNetX MNXR98641

41. Hydrogen transport via diffusion (extracellular to periplasm) (H2tex)
   H2 [extracellular space] ⇌ H2 [periplasm]
   MetaNetX MNXR100495

42. Mercury (Hg+2) transport via diffusion (extracellular to periplasm) (HG2tex)
   Hg2+ [extracellular space] ⇌ Hg2+ [periplasm]
   Rhea 32817, 32816; MetaNetX MNXR100625

43. L-histidine transport via diffusion (extracellular to periplasm) (HIStex)
   L-Histidine [extracellular space] ⇌ L-Histidine [periplasm]
   Genes: G_PA14_02020 [CHR26_03285]
   MetaNetX MNXR100649

44. L-homoserine transport via diffusion (extracellular to periplasm) (HOMtex)
   L-Homoserine [extracellular space] ⇌ L-Homoserine [periplasm]
   MetaNetX MNXR100678

45. Proton transport via diffusion (extracellular to periplasm) (Htex)
   H+ [extracellular space] ⇌ H+ [periplasm]
   Rhea 34979, 34980; MetaNetX MNXR100765

46. Hypoxanthine transport via diffusion (extracellular to periplasm) (HYXNtex)
   Hypoxanthine [extracellular space] ⇌ Hypoxanthine [periplasm]
   MetaNetX MNXR100749

47. Citrate transport via diffusion extracellular to periplasm (ICITtex)
   Isocitrate [extracellular space] ⇌ Isocitrate [periplasm]
   Genes: G_PA14_54520 [CHR26_13470]
   MetaNetX MNXR100788

48. L-isoleucine transport via diffusion (extracellular to periplasm) (ILEtex)
   L-Isoleucine [extracellular space] ⇌ L-Isoleucine [periplasm]
   MetaNetX MNXR100824

49. Inositol transport via diffusion (extracellular to periplasm) (INSTtex)
   Myo-Inositol [extracellular space] ⇌ Myo-Inositol [periplasm]
   Rhea 32869, 32870; MetaNetX MNXR100848

50. Potassium transport via diffusion (extracellular to periplasm) (Ktex)
   Potassium [extracellular space] ⇌ Potassium [periplasm]
   Rhea 29463, 29464; MetaNetX MNXR100950

51. L-leucine transport via diffusion (extracellular to periplasm) (LEUtex)
   L-Leucine [extracellular space] ⇌ L-Leucine [periplasm]
   MetaNetX MNXR101057

52. L-lactate transport via diffusion (extracellular to periplasm) (L_LACtex)
   L-Lactate [extracellular space] ⇌ L-Lactate [periplasm]
   Rhea 34990, 34988; MetaNetX MNXR100999

53. Malate transport via diffusion (extracellular to periplasm) (MALtex)
   L-Malate [extracellular space] ⇌ L-Malate [periplasm]
   MetaNetX MNXR101367

54. Methanol transport via diffusion (extracellular to periplasm) (MEOHtex)
   Methanol [extracellular space] ⇌ Methanol [periplasm]
   Genes: G_PA_s0001 [PA_s0001]
   Rhea 34871, 34872; MetaNetX MNXR101464

55. Magnesium (Mg+2) transport via diffusion (extracellular to periplasm) (MG2tex)
   Magnesium [extracellular space] ⇌ Magnesium [periplasm]
   Rhea 29827, 29828; MetaNetX MNXR101507

56. Manganese (Mn+2) transport via diffusion (extracellular to periplasm) (MNtex)
   Mn2+ [extracellular space] ⇌ Mn2+ [periplasm]
   Rhea 28699, 28700; MetaNetX MNXR101670

57. Molybdate transport via diffusion (extracellular to periplasm) (MOBDtex)
   Molybdate [extracellular space] ⇌ Molybdate [periplasm]
   Rhea 34908, 34909; MetaNetX MNXR101690

58. Sodium transport via diffusion (extracellular to periplasm) (NAtex)
   Sodium [extracellular space] ⇌ Sodium [periplasm]
   Rhea 34966, 34963; MetaNetX MNXR101804

59. Ammonia transport via diffusion (extracellular to periplasm) (NH4tex)
   Ammonium [extracellular space] ⇌ Ammonium [periplasm]
   Rhea 28747, 28748; MetaNetX MNXR101950

60. Nickel transport via diffusion (extracellular to periplasm) (NI2tex)
   Nickel [extracellular space] ⇌ Nickel [periplasm]
   Rhea 29831, 29832; MetaNetX MNXR101958

61. Nitrite transport via diffusion (extracellular to periplasm) (NO2tex)
   Nitrite [extracellular space] ⇌ Nitrite [periplasm]
   Rhea 28983, 28984; MetaNetX MNXR101912

62. Nitric oxide transport via diffusion (extracellular to periplasm) (NOtex)
   Nitric oxide [extracellular space] ⇌ Nitric oxide [periplasm]
   MetaNetX MNXR101998

63. Oxaloacetate transport via diffusion extracellular to periplasm (OAAtex), EC 5.3.2.2
   Oxaloacetate [extracellular space] ⇌ Oxaloacetate [periplasm]
   MetaNetX MNXR102100

64. Orotate transport via diffusion (extracellular to periplasm) (OROTtex)
   Orotate [extracellular space] ⇌ Orotate [periplasm]
   MetaNetX MNXR102230

65. L-phenylalanine transport via diffusion (extracellular to periplasm) (PHEtex)
   L-Phenylalanine [extracellular space] ⇌ L-Phenylalanine [periplasm]
   Rhea 27953, 27952; MetaNetX MNXR102637

66. Phosphate transport via diffusion (extracellular to periplasm) (PItex)
   Phosphate [extracellular space] ⇌ Phosphate [periplasm]
   Genes: G_PA14_21620 [CHR26_07560]
   Rhea 32826, 32825; MetaNetX MNXR102871

67. Propionate transport via diffusion (PPAtex)
   Propionate (n-C3:0) [extracellular space] ⇌ Propionate (n-C3:0) [periplasm]
   MetaNetX MNXR103094

68. 3-phenylpropionate transport via diffusion (extracellular to periplasm) (PPPNtex)
   Phenylpropanoate [extracellular space] ⇌ Phenylpropanoate [periplasm]
   Rhea 29748, 29749; MetaNetX MNXR103136

69. Phosphonate transport via diffusion (extracellular to periplasm) (PPTtex)
   Phosphonate [extracellular space] ⇌ Phosphonate [periplasm]
   MetaNetX MNXR103151

70. Pyruvate transport via diffusion (extracellular to periplasm) (PYRtex)
   Pyruvate [extracellular space] ⇌ Pyruvate [periplasm]
   MetaNetX MNXR103384

71. Ribose transport via diffusion (extracellular to periplasm) (RIBtex)
   D-Ribose [extracellular space] ⇌ D-Ribose [periplasm]
   MetaNetX MNXR104036

72. Sulfite transport via diffusion (extracellular to periplasm) (SO3tex)
   Sulfite [extracellular space] ⇌ Sulfite [periplasm]
   MetaNetX MNXR104460

73. Sulfate transport via diffusion (extracellular to periplasm) (SO4tex)
   Sulfate [extracellular space] ⇌ Sulfate [periplasm]
   Rhea 34983, 34984; MetaNetX MNXR104469

74. Succinate transport via diffusion (extracellular to periplasm) (SUCCtex)
   Succinate [extracellular space] ⇌ Succinate [periplasm]
   MetaNetX MNXR104619

75. D-tartrate transport via diffusion (extracellular to periplasm) (TARTRDtex)
   D-tartrate [extracellular space] ⇌ D-tartrate [periplasm]
   Rhea 35200, 35201; MetaNetX MNXR104722

76. L-tryptophan transport via diffusion (extracellular to periplasm) (TRPtex)
   L-Tryptophan [extracellular space] ⇌ L-Tryptophan [periplasm]
   MetaNetX MNXR104949

77. Thiosulfate transport via diffusion (extracellular to periplasm) (TSULtex)
   Thiosulfate [extracellular space] ⇌ Thiosulfate [periplasm]
   Rhea 32809, 32808; MetaNetX MNXR104966

78. Tetracycline transport via diffusion (extracellular to periplasm) (TTRCYCtex)
   Tetracycline [extracellular space] ⇌ Tetracycline [periplasm]
   Rhea 35240, 35241; MetaNetX MNXR104976

79. L-tyrosine transport via diffusion (extracellular to periplasm) (TYRtex), EC 3.4.21.-
   L-Tyrosine [extracellular space] ⇌ L-Tyrosine [periplasm]
   Genes: G_PA14_32270 [CHR26_20595]
   MetaNetX MNXR105002

80. Urea transport via diffusion (extracellular to periplasm) (UREAtex)
   Urea [extracellular space] ⇌ Urea [periplasm]
   Rhea 32802, 32801; MetaNetX MNXR105156

81. L-valine transport via diffusion (extracellular to periplasm) (VALtex)
   L-Valine [extracellular space] ⇌ L-Valine [periplasm]
   Rhea 29704, 29705; MetaNetX MNXR105190

82. Xanthine transport via diffusion (extracellular to periplasm) (XANtex)
   Xanthine [extracellular space] ⇌ Xanthine [periplasm]
   MetaNetX MNXR105226

83. Zinc (Zn+2) transport via diffusion (extracellular to periplasm) (Zn2tex)
   Zinc [extracellular space] ⇌ Zinc [periplasm]
   Rhea 29351, 29352; MetaNetX MNXR105280

84. L-asparagine transport via diffusion (extracellular to periplasm) (ASNtex)
   L-Asparagine [extracellular space] ⇌ L-Asparagine [periplasm]
   MetaNetX MNXR96069

85. Arsenite transport via diffusion (extracellular to periplasm) (ASO3tex)
   Arsenite [extracellular space] ⇌ Arsenite [periplasm]
   MetaNetX MNXR96073

86. L-glutamine transport via diffusion (extracellular to periplasm) (GLNtex)
   L-Glutamine [extracellular space] ⇌ L-Glutamine [periplasm]
   MetaNetX MNXR100259

87. D-Malate transport via diffusion (extracellular to periplasm) (MALDtex)
   D-Malate [extracellular space] ⇌ D-Malate [periplasm]
   MetaNetX MNXR101341

88. Deoxyinosine transport via diffusion (extracellular to periplasm) (DINStex)
   Deoxyinosine [extracellular space] ⇌ Deoxyinosine [periplasm]
   MetaNetX MNXR97466

89. Cytidine transport via diffusion (extracellular to periplasm) (CYTDtex)
   Cytidine [extracellular space] ⇌ Cytidine [periplasm]
   MetaNetX MNXR97043

90. Thiamine transport via diffusion (extracellular to periplasm) (THMtex)
   Thiamin [extracellular space] ⇌ Thiamin [periplasm]
   MetaNetX MNXR131128

91. Deoxyguanosine transport via diffusion (extracellular to periplasm) (DGSNtex)
   Deoxyguanosine [extracellular space] ⇌ Deoxyguanosine [periplasm]
   MetaNetX MNXR97324

92. L-ascorbate transport via diffusion (extracellular to periplasm) (ASCBtex)
   L-Ascorbate [extracellular space] ⇌ L-Ascorbate [periplasm]
   MetaNetX MNXR138070

93. D-gluconate transport via diffusion (extracellular to periplasm) (GLCNtex)
   D-Gluconate [extracellular space] ⇌ D-Gluconate [periplasm]
   MetaNetX MNXR100210

94. H2s transport via diffusion (extracellular to periplasm) (H2Stex)
   Hydrogen sulfide [extracellular space] ⇌ Hydrogen sulfide [periplasm]
   MetaNetX MNXR100494

95. L-methionine transport via diffusion (extracellular to periplasm) (METtex)
   L-Methionine [extracellular space] ⇌ L-Methionine [periplasm]
   MetaNetX MNXR101493

96. Uracil transport via diffusion (extracellular to periplasm) (URAtex)
   Uracil [extracellular space] ⇌ Uracil [periplasm]
   Rhea 27318, 27319; MetaNetX MNXR105147

97. Shikimate transport via diffusion (extracellular to periplasm) (SKMtex)
   Shikimate [extracellular space] ⇌ Shikimate [periplasm]
   MetaNetX MNXR104394

98. D-methionine transport via diffusion (extracellular to periplasm) (METDtex)
   D-Methionine [extracellular space] ⇌ D-Methionine [periplasm]
   Rhea 34911, 34912; MetaNetX MNXR101473

99. Oxygen transport via diffusion (extracellular to periplasm) (O2tex)
   O2 [extracellular space] ⇌ O2 [periplasm]
   Genes: G_PA_s0001 [PA_s0001]
   MetaNetX MNXR102090

100. L-serine transport via diffusion (extracellular to periplasm) (SERtex)
   L-Serine [extracellular space] ⇌ L-Serine [periplasm]
   Rhea 35031, 35032; MetaNetX MNXR104354

101. Ornithine transport via diffusion (extracellular to periplasm) (ORNtex)
   Ornithine [extracellular space] ⇌ Ornithine [periplasm]
   MetaNetX MNXR102223

102. Butyrate transport via diffusion (extracellular to periplasm) (BUTtex)
   Butyrate (n-C4:0) [extracellular space] ⇌ Butyrate (n-C4:0) [periplasm]
   MetaNetX MNXR96352

103. D-Alanine transport via diffusion (extracellular to periplasm) (DALAtex)
   D-Alanine [extracellular space] ⇌ D-Alanine [periplasm]
   MetaNetX MNXR95702

104. Nitrate transport via diffusion (extracellular to periplasm) (NO3tex)
   Nitrate [extracellular space] ⇌ Nitrate [periplasm]
   Rhea 34926, 34923; MetaNetX MNXR101992

105. Glycolate transport via diffusion (extracellular to periplasm) (GLYCLTtex)
   Glycolate [periplasm] → Glycolate [extracellular space]
   Rhea 29447, 29448; MetaNetX MNXR100333

106. Hydrogen peroxide transport via diffusion (external) (H2O2tex)
   H2O2 [extracellular space] ⇌ Hydrogen peroxide [periplasm]
   MetaNetX MNXR98640

107. Tyramine transport via diffusion (extracellular to periplasm) (TYMtex)
   Tyramine [extracellular space] ⇌ Tyramine [periplasm]
   MetaNetX MNXR104985

108. Acetoacetate transport via diffusion (extracellular to periplasm) (ACACtex)
   Acetoacetate [extracellular space] ⇌ Acetoacetate [periplasm]
   Rhea 29751, 29752; MetaNetX MNXR95208

109. Beta-alanine transport via diffusion (extracellular to periplasm) (BALAtex)
   Beta-Alanine [extracellular space] ⇌ Beta-Alanine [periplasm]
   MetaNetX MNXR95682

110. D-fructose transport via diffusion (extracellular to periplasm) (FRUtex)
   D-Fructose [extracellular space] ⇌ D-Fructose [periplasm]
   Genes: G_PA14_23030 [CHR26_02355] or G_PA14_23030 [CHR26_02355]
   MetaNetX MNXR99663

111. Putrescine transport via diffusion (extracellular to periplasm) (PTRCtex)
   Putrescine [extracellular space] ⇌ Putrescine [periplasm]
   MetaNetX MNXR103339

112. Spermidine transport via diffusion (extracellular to periplasm) (SPMDtex)
   Spermidine [extracellular space] ⇌ Spermidine [periplasm]
   Rhea 35039, 35040; MetaNetX MNXR104495

113. Sucrose transport transport via diffusion (extracellular to periplasm) (SUCRtex)
   Sucrose [extracellular space] ⇌ Sucrose [periplasm]

Genes: G_PA14_54520, G_PA_s0001, G_PA14_23030, G_PA14_02020, G_PA14_21620, G_PA14_32270